iJN746 (SBRG/bigg_models): Toluene Pathway
Organism: Pseudomonas putida KT2440
32 reactions and 16 genes.

1. Catechol 2 3 dioxygenase, EC 1.13.11.2
   O2 + Catechol → 2-Hydroxymuconate semialdehyde  (cytosol)
   Genes: pWW0_097

2. 2 Hydroxymuconate semialdehyde, EC 1.2.1.85
   H2O + 2-Hydroxymuconate semialdehyde + Nicotinamide adenine dinucleotide → 3 H+ + Nicotinamide adenine dinucleotide - reduced + 2-Hydroxymuconate  (cytosol)
   Genes: pWW0_096

3. 4 oxalocrotonate tautomerase, EC 5.3.2.6
   2-Hydroxymuconate ⇌ 4-oxalocrotonate  (cytosol)
   Genes: pWW0_090

4. 4 oxalocrotonate decarboxylase
   4-oxalocrotonate + H+ → CO2 + 2-Oxopent-4-enoate  (cytosol)
   Genes: pWW0_091

5. 2-oxopent-4-enoate hydratase, EC 4.2.1.80
   H2O + 2-Oxopent-4-enoate → 4-Hydroxy-2-oxopentanoate  (cytosol)
   Genes: pWW0_094

6. 4-hydroxy-2-oxopentanoate aldolase, EC 4.1.2, 4.1.2.n4, 4.1.3.39
   4-Hydroxy-2-oxopentanoate → Acetaldehyde + Pyruvate  (cytosol)
   Genes: pWW0_092

7. Acetaldehyde dehydrogenase (acetylating), EC 1.2.1.10
   Acetaldehyde + Coenzyme A + Nicotinamide adenine dinucleotide ⇌ Acetyl-CoA + Nicotinamide adenine dinucleotide - reduced + H+  (cytosol)
   Genes: pWW0_093

8. 2 hydroxymuconic semi aldehyde, EC 3.7.1.9
   H2O + 2-Hydroxymuconate semialdehyde → Formate + 2 H+ + 2-Oxopent-4-enoate  (cytosol)
   Genes: pWW0_095

9. Toluene monooxygenase  pWW0, EC 1.14.13.-, 1.14.13.
   H+ + O2 + m-Xylene + Nicotinamide adenine dinucleotide - reduced → 3-methylbenzyl alcohol + H2O + Nicotinamide adenine dinucleotide  (cytosol)
   Genes: (pWW0_130) and (pWW0_129)

10. Benzyl alcohol dehydrogenase, EC 1.1.1.21, 1.1.1.90
   Nicotinamide adenine dinucleotide + 3-methylbenzyl alcohol → H+ + Nicotinamide adenine dinucleotide - reduced + 3-Methylbenzaldehyde  (cytosol)
   Genes: pWW0_128

11. Benzaldehyde dehydrogenase, EC 1.2.1.28, 1.2.1.3, 1.2.1.7
   H2O + 3-Methylbenzaldehyde + Nicotinamide adenine dinucleotide → m-toluate + 2 H+ + Nicotinamide adenine dinucleotide - reduced  (cytosol)
   Genes: pWW0_131

12. Benzoate 1 2 dioxygenase, EC 1.14.12.-, 1.14.12.10
   Nicotinamide adenine dinucleotide - reduced + O2 + m-toluate + H+ → Nicotinamide adenine dinucleotide + 1,2-Dihydroxy-3-methylcyclohexa-3,5-dienecarboxylate  (cytosol)
   Genes: (pWW0_102) and (pWW0_101) and (pWW0_100)

13. 1 2 dihydrodihydroxybenzoate dehydrogenase, EC 1.3.1.-
   1,2-Dihydroxy-3-methylcyclohexa-3,5-dienecarboxylate + Nicotinamide adenine dinucleotide → 3-Methylcatechol + CO2 + Nicotinamide adenine dinucleotide - reduced  (cytosol)
   Genes: pWW0_099

14. Catechol 2 3 dioxygenase  m xylene, EC 1.13.11.-, 1.13.11.2, 1.13.11.39
   O2 + 3-Methylcatechol → H+ + 2-Hydroxy-6-keto-2,4-heptadienoate  (cytosol)
   Genes: pWW0_097

15. 2 hydroxymuconic semi aldehyde  m xylene, EC 3.7.1, 3.7.1.-
   H2O + 2-Hydroxy-6-keto-2,4-heptadienoate → Acetate + 2-Hydroxy-2,4-pentadienoate + H+  (cytosol)
   Genes: pWW0_095

16. OP4ENH3
   2-Hydroxy-2,4-pentadienoate + H2O → 4-Hydroxy-2-oxovalerate  (cytosol)
   Genes: pWW0_094

17. HOPNTAL3
   4-Hydroxy-2-oxovalerate → Pyruvate + Acetaldehyde  (cytosol)
   Genes: pWW0_092

18. Toluene monooxygenase  pWW0, EC 1.14.13.-, 1.14.13.
   H+ + O2 + Nicotinamide adenine dinucleotide - reduced + p-methyltoluene → 4-methylbenzyl alcohol + Nicotinamide adenine dinucleotide + H2O  (cytosol)
   Genes: (pWW0_130) and (pWW0_129)

19. Benzyl alcohol dehydrogenase, EC 1.1.1.21, 1.1.1.90
   Nicotinamide adenine dinucleotide + 4-methylbenzyl alcohol → Nicotinamide adenine dinucleotide - reduced + p-methylbenzaldehyde + H+  (cytosol)
   Genes: pWW0_128

20. Benzaldehyde dehydrogenase, EC 1.2.1.28, 1.2.1.3, 1.2.1.7
   Nicotinamide adenine dinucleotide + H2O + p-methylbenzaldehyde → p-toluate + 2 H+ + Nicotinamide adenine dinucleotide - reduced  (cytosol)
   Genes: pWW0_131

21. Benzoate 1 2 dioxygenase, EC 1.14.12.-, 1.14.12.10
   p-toluate + Nicotinamide adenine dinucleotide - reduced + O2 + H+ → cis-1,2-Dihydroxy-4-methylcyclohexa-3,5-diene-1-carboxylate + Nicotinamide adenine dinucleotide  (cytosol)
   Genes: (pWW0_102) and (pWW0_101) and (pWW0_100)

22. 1 2 dihydrodihydroxybenzoate dehydrogenase, EC 1.3.1.67
   cis-1,2-Dihydroxy-4-methylcyclohexa-3,5-diene-1-carboxylate + Nicotinamide adenine dinucleotide → Nicotinamide adenine dinucleotide - reduced + CO2 + 4-Methylcatechol  (cytosol)
   Genes: pWW0_099

23. Catechol 2 3 dioxygenase, EC 1.13.11.2
   O2 + 4-Methylcatechol → H+ + 2-Hydroxy-5-methyl-cis,cis-muconic semialdehyde  (cytosol)
   Genes: pWW0_097

24. 2 Hydroxymuconate semialdehyde, EC 1.2.1.32, 1.2.1.85
   H2O + 2-Hydroxy-5-methyl-cis,cis-muconic semialdehyde + Nicotinamide adenine dinucleotide → 2 H+ + 2-Hydroxy-5-methyl-cis,cis-muconate + Nicotinamide adenine dinucleotide - reduced  (cytosol)
   Genes: pWW0_096

25. 4 oxalocrotonate tautomerase  pXylene, EC 5.3.2.6
   2-Hydroxy-5-methyl-cis,cis-muconate ⇌ 2-oxo-5-methyl-cis-muconate  (cytosol)
   Genes: pWW0_090

26. 4 oxalocrotonate decarboxylase p xylene, EC 4.1.1.77
   H+ + 2-oxo-5-methyl-cis-muconate → CO2 + 2-Hydroxy-cis-hex-2,4-dienoate  (cytosol)
   Genes: pWW0_091

27. 2 oxopent 4 enoate hydratase p xylene, EC 4.2.1.132, 4.2.1.80
   H2O + 2-Hydroxy-cis-hex-2,4-dienoate → 4-Hydroxy-2-oxohexanoic acid  (cytosol)
   Genes: pWW0_094

28. 4-hydroxy-2-oxopentanoate aldolase(p-xylene), EC 4.1.2, 4.1.2.n4, 4.1.3.39
   4-Hydroxy-2-oxohexanoic acid → Pyruvate + Propanal  (cytosol)
   Genes: pWW0_092

29. 2 hydroxymuconic semi aldehyde  p xylene, EC 3.7.1.9
   H2O + 2-Hydroxy-5-methyl-cis,cis-muconic semialdehyde → Formate + H+ + 2-Hydroxy-cis-hex-2,4-dienoate  (cytosol)
   Genes: pWW0_095

30. Toluene monooxygenase  pWW0, EC 1.14.13, 1.14.13.
   H+ + Nicotinamide adenine dinucleotide - reduced + O2 + Toluene → Nicotinamide adenine dinucleotide + H2O + Benzyl alcohol  (cytosol)
   Genes: (pWW0_130) and (pWW0_129)

31. Benzyl alcohol dehydrogenase, EC 1.1.1.1, 1.1.1.21, 1.1.1.90
   Nicotinamide adenine dinucleotide + Benzyl alcohol → Benzaldehyde + Nicotinamide adenine dinucleotide - reduced + H+  (cytosol)
   Genes: pWW0_128

32. Benzaldehyde dehydrogenase, EC 1.2.1.28, 1.2.1.29
   Benzaldehyde + H2O + Nicotinamide adenine dinucleotide → Nicotinamide adenine dinucleotide - reduced + Benzoate + 2 H+  (cytosol)
   Genes: pWW0_131